Model Exported from COBRA Toolbox (emilpaulitz/PCM): MetaCyc:L-arginine degradation I (arginase pathway)
Organism: an organism or community that the file does not name
4 reactions and 1 gene.

1. L-arginine amidinohydrolase (R00551), EC 3.5.3.1
   H2O, water + L-Arginine + 0.00931979 prot_Q9ZPF5 => L-Ornithine + Urea  (chloroplast)
   Genes: At4g08870
   Note: Imported from aragem model, gpr from Uniprot

2. L-arginine amidinohydrolase (reversible) (R00551_REV), EC 3.5.3.1
   L-Ornithine + Urea + 0.00931979 prot_Q9ZPF5 => H2O, water + L-Arginine  (chloroplast)
   Genes: At4g08870
   Note: Imported from aragem model, gpr from Uniprot

3. L-ornithine:2-oxo-acid aminotransferase (R00667), EC 2.6.1.13
   alpha-Ketoglutarate, 2-Oxoglutarate + L-Ornithine + H+, proton + 0.447201 prot_standard => Glutamate + L-glutamic  (chloroplast)
   Note: Evidence and GPR from Uniprot or BRENDA

4. L-ornithine:2-oxo-acid aminotransferase (reversible) (R00667_REV), EC 2.6.1.13
   Glutamate + L-glutamic + 0.447201 prot_standard => alpha-Ketoglutarate, 2-Oxoglutarate + L-Ornithine + H+, proton  (chloroplast)
   Note: Evidence and GPR from Uniprot or BRENDA